Yersinia pestis Pestoides F SEED model (ModelSEED/ProjectNotebooks): Thiamin biosynthesis
Organism: Yersinia pestis Pestoides F
5 reactions and 4 genes.

- H2O + AIR ⇌ 0.5 O2 + Phosphate + 2 H+ + Glycolaldehyde + Toxopyrimidine in the cytosol. 4-amino-5-hydroxymethyl-2-methylpyrimidine synthetase, encoded by peg.3664.
- ATP + Toxopyrimidine ⇌ ADP + 4-Amino-5-phosphomethyl-2-methylpyrimidine in the cytosol. ATP:4-amino-5-hydroxymethyl-2-methylpyrimidine 5-phosphotransferase (EC 2.7.1.49), encoded by peg.2232.
- ATP + 4-Amino-5-phosphomethyl-2-methylpyrimidine ⇌ ADP + 4-Amino-2-methyl-5-diphosphomethylpyrimidine in the cytosol. ATP:4-amino-2-methyl-5-phosphomethylpyrimidine phosphotransferase (EC 2.7.4.7), encoded by peg.2232.
- H+ + 4-Methyl-5--2-phosphoethyl-thiazole + 4-Amino-2-methyl-5-diphosphomethylpyrimidine ⇌ PPi + Thiamine phosphate in the cytosol. 2-Methyl-4-amino-5-hydroxymethylpyrimidine-diphosphate:4-methyl-5- (EC 2.5.1.3), encoded by peg.3665.
- ATP + Thiamine phosphate ⇌ ADP + TPP in the cytosol. ATP:thiamin-phosphate phosphotransferase (EC 2.7.4.16), encoded by peg.2793.

Genes: peg.3664, peg.2232, peg.2793, peg.3665